Phosphotransferase system (PTS) - Limnohabitans sp. MORI2
KEGG pathway limm02060
Organism: Limnohabitans sp. MORI2 (Prokaryotes > Bacteria > Betaproteobacteria > Limnohabitans)
Derived from the reference map by orthology, which does not show that the pathway is active here.
Only part of this genome's gene assignments is listed here.
Class: Environmental Information Processing > Membrane transport

The phosphoenolpyruvate (PEP)-dependent phosphotransferase system (PTS) is a major mechanism used by bacteria for uptake of carbohydrates, particularly hexoses, hexitols, and disaccharides, where the source of energy is from PEP. The PTS consists of two general components, enzyme I (EI) and histidine phosphocarrier protein (HPr), and of membrane-bound sugar specific permeases (enzymes II). Each enzyme II (EII) complex consists of one or two hydrophobic integral membrane domains (domains C and D) and two hydrophilic domains (domains A and B). EII complexes may exist as distinct proteins or as a single multidomain protein. The PTS catalyzes the uptake of carbohydrates and their conversion into their respective phosphoesters during transport. There are four successive phosphoryl transfers in the PTS. Initial autophosphorylation of EI, using PEP as a substrate, is followed by transfer of the phosphoryl group from EI to HPr. EIIA catalyzes the self-phosphoryl transfer from HPr after which the phosphoryl group is transferred to histidine or cysteine residues of EIIB. The sugar is transported through the membrane-bound EIIC and is phosphorylated by the appropriate sugar-specific EIIB.

Interactions and regulation (reference wiring, genes placed by orthology):
* Nitrogen is linked to ptsN (relation type not given).

Genes:
* ptsH (LMORI2_01600): phosphocarrier protein HPr [K02784]
* ptsN (LMORI2_23560): nitrogen PTS system EIIA component [K02806; EC 2.7.1.-]
